# De Novo Triacylglycerol Biosynthesis TG(20:3(5Z,8Z,11Z)/20:4(8Z,11Z,14Z,17Z)/18:3(6Z,9Z,12Z)) (SMP0155894)

Organism: Bos taurus
Category: Metabolite Pathway / Metabolic
Propagated by homology from SMP0023343

## Summary
A triglyceride (TG, triacylglycerol, TAG, or triacylglyceride) is an ester derived from glycerol and three fatty acids. Triglycerides are the main constituents of body fat in humans and other animals, as well as vegetable fat. They are also present in the blood to enable the bidirectional transference of adipose fat and blood glucose from the liver, and are a major component of human skin oils. (Wikipedia) De novo biosynthesis of triglycerides is also known as the phosphatidic acid pathway, and it is mainly associated with the liver and adipose tissue. All membrane-localized enzymes are coloured dark green in the image. First, dihydroxyacetone phosphate (or glycerone phosphate) from glycolysis is used by the cytosolic enzyme glycerol-3-phosphate dehydrogenase [NAD(+)] to synthesize sn-glycerol 3-phosphate. Second, the mitochondrial outer membrane enzyme glycerol-3-phosphate acyltransferase esterifies an acyl-group to the sn-1 position of sn-glycerol 3-phosphate to form 1-acyl-sn-glycerol 3-phosphate (lysophosphatidic acid or LPA). The next three steps are localized to the endoplasmic reticulum membrane. The enzyme 1-acyl-sn-glycerol-3-phosphate acyltransferase converts LPA into phosphatidic acid (1,2-diacyl-sn-glycerol 3-phosphate) by esterifying an acyl-group to the sn-2 position of the glycerol backbone. Next, magnesium-dependent phosphatidate phosphatase catalyzes the conversion of phosphatidic acid into diacylglycerol. Last, the enzyme diacylglycerol O-acyltransferase synthesizes triacylglycerol from diacylglycerol and a fatty acyl-CoA.

## Reactions among these elements
1. Dihydroxyacetone phosphate + NADH => Glycerol 3-phosphate + NAD; catalysed by Glycerol-3-phosphate dehydrogenase [NAD(+)], cytoplasmic (GPD1)
2. Meadoyl-CoA + Glycerol 3-phosphate => Coenzyme A + LysoPA(20:3(5Z,8Z,11Z)/0:0); catalysed by Glycerol-3-phosphate acyltransferase (GNPAT)
3. LysoPA(20:3(5Z,8Z,11Z)/0:0) + Eicosatetraenoyl-CoA => Coenzyme A + PA(20:3(5Z,8Z,11Z)/20:4(8Z,11Z,14Z,17Z)); catalysed by 1-Acyl-sn-glycerol-3-phosphate acyltransferase (AGPAT1)
4. PA(20:3(5Z,8Z,11Z)/20:4(8Z,11Z,14Z,17Z)) + Water => DG(20:3(5Z,8Z,11Z)/20:4(8Z,11Z,14Z,17Z)/0:0) + Phosphate; catalysed by Phosphatidate phosphatase
5. DG(20:3(5Z,8Z,11Z)/20:4(8Z,11Z,14Z,17Z)/0:0) + γ-Linolenoyl-CoA => TG(20:3(5Z,8Z,11Z)/20:4(8Z,11Z,14Z,17Z)/18:3(6Z,9Z,12Z)) + Coenzyme A; catalysed by Diacylglycerol O-acyltransferase

## Proteins
Glycerol-3-phosphate dehydrogenase [NAD(+)], cytoplasmic (GPD1, Q5EA88)

## Metabolites
Coenzyme A; DG(20:3(5Z,8Z,11Z)/20:4(8Z,11Z,14Z,17Z)/0:0); Dihydroxyacetone phosphate; Eicosatetraenoyl-CoA; Glycerol 3-phosphate; Hydrogen Ion; LysoPA(20:3(5Z,8Z,11Z)/0:0); Meadoyl-CoA; NAD; NADH; PA(20:3(5Z,8Z,11Z)/20:4(8Z,11Z,14Z,17Z)); Phosphate; TG(20:3(5Z,8Z,11Z)/20:4(8Z,11Z,14Z,17Z)/18:3(6Z,9Z,12Z)); Water; γ-Linolenoyl-CoA

## References
PMID 16305752, PMID 16276094, PMID 11860120, PMID 19393038, PMID 11827942, PMID 12077321